AGORA2 Streptococcus pneumoniae GA43265: Methionine and cysteine metabolism
Organism: Streptococcus pneumoniae GA43265
18 reactions and 19 genes.

reaction | equation | compartment | EC | gene rule | PMID
5MTHCYST: Methyltransferase | 5 Methyltetrahydropteroyltri L glutamate + S-Adenosyl-L-homocysteine + H+ <-> S-Adenosyl-L-methionine + Tetrahydropteroyltri L glutamate | cytosol | 2.1.1.- | SPAR77_RS06095 | -
AHCYSNS_r: S-adenosylhomocysteine nucleosidase reversible | S-Adenosyl-L-homocysteine + H2O <-> Adenine + S-Ribosyl-L-homocysteine | cytosol | 3.2.2.9 | SPAR77_RS07995 and SPAR77_RS07995 | -
RHCCE: S-ribosylhomocysteine cleavage enzyme | S-Ribosyl-L-homocysteine -> 4,5-dihydroxy-2,3-pentanedione + L-homocysteine | cytosol | 4.4.1.21 | SPAR77_RS04910 | -
CYSTS: Cystathionine Beta-Synthase | L-homocysteine + L-serine -> L-cystathionine + H2O | cytosol | 4.2.1.22 | 760818.3.2157_5.peg | -
CYSTL: cystathionine b-lyase | L-cystathionine + H2O -> L-homocysteine + Ammonium + Pyruvate | cytosol | 4.4.1.8 | 760818.3.658_18.peg | -
MTHPTGHM: 5 methyltetrahydropteroyltriglutamate homocysteine S methyltransferase | 5 Methyltetrahydropteroyltri L glutamate + L-homocysteine -> L-methionine + Tetrahydropteroyltri L glutamate | cytosol | 2.1.1.14 | 760818.3.571_18.peg | -
METAT: Methionine Adenosyltransferase | ATP + H2O + L-methionine -> S-Adenosyl-L-methionine + phosphate + Diphosphate | cytosol | 2.5.1.6 | SPAR77_RS06865 | -
METSOXR1r: L-methionine-S-oxide reductase, reversible | L-Methionine Sulfoxide + Reduced thioredoxin <-> H2O + L-methionine + Oxidized thioredoxin | cytosol | 1.8.4.13, 1.8.4.14 | SPAR77_RS09480 or SPAR77_RS06410 | -
CYSS3r: cysteine synthase (Thiosulfate) | O-Acetyl-L-serine + Reduced thioredoxin + thiosulfate(2-) <-> Acetate + L-cysteine + H+ + Sulfite + Oxidized thioredoxin | cytosol | 2.5.1.47 | SPAR77_RS13925 | -
CYSDS: Cysteine Desulfhydrase | L-cysteine + H2O -> Hydrogen sulfide + Ammonium + Pyruvate | cytosol | 4.4.1.1 | SPAR77_RS06475 | -
AHSERL2: O-acetylhomoserine (thiol)-lyase | O-Acetyl-L-homoserine + Hydrogen sulfide -> Acetate + H+ + L-homocysteine | cytosol | 2.5.1.49 | 760818.3.1176.peg | -
CYSS: cysteine synthase | O-Acetyl-L-serine + Hydrogen sulfide -> Acetate + L-cysteine + H+ | cytosol | 2.5.1.47 | 760818.3.2157_5.peg | -
METB1: O-Acetyl-L-homoserine succinate-lyase (adding cysteine) | O-Acetyl-L-homoserine + L-cysteine -> Acetate + L-cystathionine + H+ | cytosol | 2.5.1.48 | 760818.3.1467.peg | -
SHSL1r: O-succinylhomoserine lyase reversible | L-cysteine + O-Succinyl-L-homoserine <-> L-cystathionine + H+ + Succinate | cytosol | 4.2.99.9 | SPAR77_RS10255 | -
SHSL4r: O-succinylhomoserine lyase (elimination), reversible | H2O + O-Succinyl-L-homoserine <-> 2-Oxobutanoate + H+ + Ammonium + Succinate | cytosol | 4.2.99.9 | SPAR77_RS10255 | -
HSST: homoserine O-succinyltransferase | L-homoserine + Succinyl-CoA -> CoA + O-Succinyl-L-homoserine | cytosol | 2.3.1.46 | 760818.3.1524.peg | -
SERATi: Serine acetyltransferase (EC 2.3.1.30) | Acetyl-CoA + L-serine -> O-Acetyl-L-serine + CoA | cytosol | 2.3.1.30 | 760818.3.2039_3.peg or 760818.3.574_1.peg | -
r0060: L-Serine Ammonia-Lyase Ec:4.3.1.17 | L-serine -> Ammonium + Pyruvate | cytosol | 4.3.1.17 | SPAR77_RS03915 and SPAR77_RS03910 | -